EMBL GEMs Lachnobacterium bovis DSM 14045: Glycolysis / Gluconeogenesis
Organism: Lachnobacterium bovis DSM 14045
18 reactions and 25 genes.
The model file names no subsystems; reactions are grouped by the subsystem or pathway that their identifiers have in BiGG, VMH, KEGG or MetaCyc, so a group may be only a fragment of its pathway.

- D-Glycerate 2-phosphate <=> H2O + Phosphoenolpyruvate in the cytosol. Enolase (EC 4.2.1.11), encoded by WP_074717596.1.
- ADP + H+ + Phosphoenolpyruvate => ATP + Pyruvate in the cytosol. Pyruvate kinase (EC 2.7.1.40), encoded by WP_074717665.1.
- D-Glycerate 2-phosphate <=> 3-Phospho-D-glycerate in the cytosol. Phosphoglycerate mutase (EC 5.4.2.12), encoded by WP_074715260.1 or WP_074716064.1 or WP_074716833.1 or WP_074718153.1.
- 3-Phospho-D-glycerate + ATP <=> 3-Phospho-D-glyceroyl phosphate + ADP in the cytosol. Phosphoglycerate kinase (EC 2.7.2.3), encoded by WP_074716060.1.
- Glyceraldehyde 3-phosphate + NAD+ + Phosphate <=> 3-Phospho-D-glyceroyl phosphate + H+ + NADH in the cytosol. Glyceraldehyde-3-phosphate dehydrogenase (EC 1.2.1.59), encoded by WP_074716058.1.
- D-Fructose 1,6-bisphosphate <=> Dihydroxyacetone phosphate + Glyceraldehyde 3-phosphate in the cytosol. Fructose-bisphosphate aldolase (EC 4.1.2.13), encoded by WP_074716731.1.
- Dihydroxyacetone phosphate <=> Glyceraldehyde 3-phosphate in the cytosol. Triose-phosphate isomerase (EC 5.3.1.1), encoded by WP_074716062.1.
- D-Fructose 1,6-bisphosphate + H2O => D-Fructose 6-phosphate + Phosphate in the cytosol. Fructose-bisphosphatase (EC 3.1.3.11), encoded by WP_074716474.1.
- ATP + D-Fructose 6-phosphate => ADP + D-Fructose 1,6-bisphosphate + H+ in the cytosol. Phosphofructokinase (EC 2.7.1.11), encoded by WP_074717288.1 or WP_074718133.1 or WP_074718297.1.
- D-Glucose 6-phosphate <=> D-Fructose 6-phosphate in the cytosol. Glucose-6-phosphate isomerase (EC 5.3.1.9), encoded by WP_074717902.1.
- D-Glucose 6-phosphate + H2O => D-Glucose + Phosphate in the cytosol. Glucose-6-phosphate phosphatase (EC 3.1.3.9), encoded by WP_074717328.1.
- ATP + D-Glucose => ADP + D-Glucose 6-phosphate + H+ in the cytosol. Hexokinase (D-glucose:ATP) (EC 2.7.1.2), encoded by WP_074719121.1.
- Glycogen => Branching glycogen in the cytosol. 1,4-alpha-glucan branching enzyme (glycogen -> bglycogen) (EC 2.4.1.18), encoded by WP_074718892.1.
- Branching glycogen + Phosphate => D-Glucose 1-phosphate in the cytosol. Glycogen phosphorylase (EC 2.4.1.1), encoded by WP_074718081.1 or WP_074718311.1.
- ATP + D-Glucose 1-phosphate + H+ => ADPglucose + Diphosphate in the cytosol. Glucose-1-phosphate adenylyltransferase (EC 2.7.7.27), encoded by WP_074717066.1 or WP_083354471.1.
- ADPglucose => ADP + Glycogen + H+ in the cytosol. Glycogen synthase (ADPGlc) (EC 2.4.1.21), encoded by WP_074714949.1 or WP_083354502.1.
- Glycogen + Phosphate => D-Glucose 1-phosphate in the cytosol. Glycogen phosphorylase, encoded by WP_074718081.1 or WP_074718311.1 or WP_074718892.1.
- Branching glycogen => Glycogen in the cytosol. Glycogen debranching enzyme (bglycogen -> glycogen) (EC 2.4.1.18), encoded by WP_074714781.1.

Genes: WP_074717596.1, WP_074716731.1, WP_074716474.1, WP_074717328.1, WP_074716058.1, WP_074718892.1, WP_074718081.1, WP_074718311.1, WP_074714949.1, WP_083354502.1, WP_074714781.1, WP_074717066.1, WP_083354471.1, WP_074719121.1, WP_074717288.1, WP_074718133.1, WP_074718297.1, WP_074717902.1, WP_074716060.1, WP_074715260.1, WP_074716064.1, WP_074716833.1, WP_074718153.1, WP_074717665.1, WP_074716062.1